Pathway: Polyketide sugar unit biosynthesis - Leclercia sp. LSNIH3
KEGG pathway leh00523
Organism: Leclercia sp. LSNIH3 (Prokaryotes > Bacteria > Enterobacteria > Leclercia)
Projected from a reference pathway through KEGG orthologs, so not all of it need apply to this organism.
Class: Metabolism > Metabolism of terpenoids and polyketides

## dTDP-L-Rha biosynthesis, Glc-1P => dTDP-L-Rha (module M00793, complete in this genome)
Step 1: D-Glucose 1-phosphate => dTDP-glucose. dTTP + D-Glucose 1-phosphate <=> Diphosphate + dTDP-glucose (R02328, EC 2.7.7.24). Catalysed by glucose-1-phosphate thymidylyltransferase: C3F35_08830, C3F35_19920.
Step 2: dTDP-glucose => dTDP-4-oxo-6-deoxy-D-glucose. dTDP-glucose <=> dTDP-4-oxo-6-deoxy-D-glucose + H2O (R06513, EC 4.2.1.46). Catalysed by dTDP-glucose 4,6-dehydratase: rfbB (C3F35_08820), rfbB (C3F35_19910).
Step 3: dTDP-4-oxo-6-deoxy-D-glucose <=> dTDP-4-dehydro-beta-L-rhamnose (R06514, EC 5.1.3.13). Catalysed by dTDP-4-dehydrorhamnose 3,5-epimerase: rfbC (C3F35_08835).
Step 4: dTDP-4-dehydro-beta-L-rhamnose => dTDP-L-rhamnose. dTDP-L-rhamnose + NADP+ <=> dTDP-4-dehydro-beta-L-rhamnose + NADPH + H+ (R02777, EC 1.1.1.133). Catalysed by dTDP-4-dehydrorhamnose reductase: C3F35_08825, C3F35_19915.

## Modules complete in this genome
- dTDP-L-Rha biosynthesis, Glc-1P => dTDP-L-Rha (M00793)
